poly(glycerol phosphate) wall teichoic acid biosynthesis in an organism or community that the file does not name
Subsystem of filtered-Reactions.tbl (DriesClose/Validation-PaRMMoSaHN), a genome-scale metabolic model of an organism or community that the file does not name. It holds 5 reactions and 13 genes.

1. ATP phosphohydrolase (protein-secreting) (rxn00062_c0), EC 7.1.2.2, 3.6.3.14
   H2O + ATP -> Phosphate + H+ + ADP  (cytosol)
   Genes: (EGBHEG_24755 and EGBHEG_24765) or EGBHEG_01710 or EGBHEG_01930 or EGBHEG_05205 or EGBHEG_05210 or EGBHEG_07350 or EGBHEG_15060 or EGBHEG_15105 or EGBHEG_18725 or EGBHEG_19315

2. UDP-N-acetyl-D-glucosamine 2-epimerase (rxn00292_c0), EC 5.1.3.14
   H2O + UDP-N-acetylglucosamine -> UDP + N-Acetyl-D-mannosamine  (cytosol)
   Genes: EGBHEG_24720

3. UDP-N-acetyl-D-glucosamine 2-epimerase (rxn00297_c0), EC 5.1.3.14
   UDP-N-acetylglucosamine <-> UDP-N-acetyl-D-mannosamine  (cytosol)
   Genes: EGBHEG_24720

4. N-acetyl-D-mannosamine N-acetylmannosaminohydrolase (rxn01953_c0), EC 5.1.3.14
   H2O + UDP-N-acetyl-D-mannosamine -> UDP + N-Acetyl-D-mannosamine  (cytosol)
   Genes: EGBHEG_24720

5. UDP-N-acetyl-D-glucosamine:undecaprenyl-phosphate N-acetyl-D-glucosamine phosphotransferase (rxn08040_c0), EC 2.7.8.33
   UDP-N-acetylglucosamine + Undecaprenylphosphate <-> UMP + Undecaprenyl diphospho N-acetyl-glucosamine  (cytosol)
   Genes: EGBHEG_20505

Genes: EGBHEG_24755, EGBHEG_24765, EGBHEG_01710, EGBHEG_01930, EGBHEG_05205, EGBHEG_05210, EGBHEG_07350, EGBHEG_15060, EGBHEG_15105, EGBHEG_18725, EGBHEG_19315, EGBHEG_24720, EGBHEG_20505